One subsystem of RU47_model (JuanJ092/RU47-modelos), a genome-scale metabolic model of an organism or community that the file does not name: 4 reactions and 3 genes.
The model file names no subsystems; reactions are grouped by the subsystem or pathway that their identifiers have in BiGG, VMH, KEGG or MetaCyc, so a group may be only a fragment of its pathway.

- 4-aminobenzoate-glutamate + H2O + H+ <=> 4-Aminobenzoate + D-Glutamate in the cytosol. DACL, encoded by WP_090452990.1.
- 2 Amino 4 hydroxy 6 hydroxymethyl 7 8 dihydropteridine + 4-Aminobenzoate => Dihydropteroate + H2O in the cytosol. Dihydropteroate synthase, encoded by WP_090453033.1.
- Dihydroneopterin => 2 Amino 4 hydroxy 6 hydroxymethyl 7 8 dihydropteridine + Glycolaldehyde in the cytosol. Dihydroneopterin aldolase, encoded by WP_008051601.1.
- Folate + 2 H+ + 2 NADH => 2 NAD+ + 5,6,7,8-Tetrahydrofolate in the cytosol. 5,6,7,8-Tetrahydrofolate:NAD+ oxidoreductase (EC 1.5.1.3), no gene assigned.

Genes: WP_090452990.1, WP_008051601.1, WP_090453033.1

Subsystem: Folate biosynthesis